AGORA2 Salmonella enterica subsp enterica serovar Montevideo str 29N: NAD metabolism
Organism: Salmonella enterica subsp enterica serovar Montevideo str 29N
22 reactions and 32 genes.

- L-aspartate + Water + O2 => Hydrogen peroxide + Ammonium + Oxaloacetate in the cytosol. L-aspartate oxidase (EC 1.4.3.16), encoded by WP_000989187.1 or SEEM29N_RS33875.
- L-aspartate + Fumarate => proton + Iminoaspartate + Succinate in the cytosol. L-aspartate oxidase (EC 1.4.3.16), no gene assigned.
- Dihydroxyacetone phosphate + Iminoaspartate => 2 Water + hydrogenphosphate + quinolinate(2-) in the cytosol. quinolinate synthase (EC 4.1.99.-), encoded by 763920.3.3111.peg.
- 2 proton + 5-Phospho-alpha-D-ribose 1-diphosphate + quinolinate(2-) => Carbon dioxide + Nicotinate D-ribonucleotide + Diphosphate in the cytosol. Nicotinate-Nucleotide Diphosphorylase (Carboxylating) (EC 2.4.2.19), encoded by 763920.3.4322.peg.
- ATP + proton + Nicotinate D-ribonucleotide => Deamino-NAD+ + Diphosphate in the cytosol. Nicotinate-Nucleotide Adenylyltransferase (EC 2.7.7.1, 2.7.7.18), encoded by 763920.3.3714.peg.
- ATP + Deamino-NAD+ + Ammonium => AMP + proton + Nicotinamide adenine dinucleotide + Diphosphate in the cytosol. NAD synthase (nh3) (EC 6.3.1.5, 6.3.5.1), encoded by 763920.3.3364.peg.
- ATP + Deamino-NAD+ + L-glutamine + Water => AMP + L-glutamate + proton + Nicotinamide adenine dinucleotide + Diphosphate in the cytosol. NAD Synthase (Glutamine-Hydrolysing) (EC 6.3.5.1), encoded by WP_000970053.1.
- Deamino-NAD+ + Water <=> AMP + 2 proton + Nicotinate D-ribonucleotide in the cytosol. Deamino-NAD+ Nucleotidohydrolase (EC 3.6.1.9), encoded by WP_000750758.1.
- 5,6-Dimethylbenzimidazole + Nicotinate D-ribonucleotide => N1-(5-Phospho-alpha-D-ribosyl)-5,6-dimethylbenzimidazole + proton + Nicotinate in the cytosol. Nicotinate-nucleotide dimethylbenzimidazole phosphoribosyltransferase (EC 2.4.2.21), encoded by SEEM29N_RS25090 or WP_001193967.1.
- proton + Nicotinate + 5-Phospho-alpha-D-ribose 1-diphosphate => Nicotinate D-ribonucleotide + Diphosphate in the cytosol. NAPRTase (EC 2.4.2.11), encoded by SEEM29N_RS41475 or WP_000191405.1.
- Water + Nicotinate D-ribonucleotide => Nicotinate D-ribonucleoside + hydrogenphosphate in the cytosol. Nicotinate D-Ribonucleotide Phosphohydrolase (EC 3.1.3.-, 3.1.3.5), encoded by SEEM29N_RS43130 or SEEM29N_RS23735 or SEEM29N_RS34360.
- proton + Nicotinate + alpha-D-Ribose 1-phosphate <=> Nicotinate D-ribonucleoside + hydrogenphosphate in the cytosol. nucleotide phosphatase (EC 2.4.2.1), encoded by SEEM29N_RS42845 or (WP_000224864.1 or WP_001119754.1).
- L-aspartate + O2 => Hydrogen peroxide + proton + Iminoaspartate in the cytosol. L-aspartate oxidase (EC 1.4.3.16), encoded by 763920.3.2240.peg.
- Water + Nicotinamide adenine dinucleotide => AMP + 2 proton + NMN in the cytosol. NAD diphosphatase (EC 3.6.1.22, 3.6.1.9), encoded by WP_000750758.1.
- ATP + proton + NMN => Nicotinamide adenine dinucleotide + Diphosphate in the cytosol. nicotinamide-nucleotide adenylyltransferase (EC 2.7.7.1, 2.7.7.18), encoded by SEEM29N_RS42875 or SEEM29N_RS40815.
- ADP + proton + NMN => ATP + N-Ribosylnicotinamide in the cytosol. NMN phosphatase (EC 3.1.3.2), encoded by SEEM29N_RS42875 or SEEM29N_RS43185.
- hydrogenphosphate + N-Ribosylnicotinamide <=> proton + Nicotinamide + alpha-D-Ribose 1-phosphate in the cytosol. Purine-Nucleoside Phosphorylase (EC 2.4.2.-, 2.4.2.1), encoded by SEEM29N_RS42845 or SEEM29N_RS24805 or (WP_001119754.1 or WP_000224864.1).
- Water + Nicotinamide => Nicotinate + Ammonium in the cytosol. nicotinamidase (EC 3.5.1.19), encoded by SEEM29N_RS39035.
- ATP + Nicotinamide adenine dinucleotide => ADP + proton + Nicotinamide adenine dinucleotide phosphate in the cytosol. NAD Kinase (EC 2.7.1.23), encoded by SEEM29N_RS44715 or SEEM29N_RS25725.
- dTTP + Nicotinamide adenine dinucleotide => dTDP + proton + Nicotinamide adenine dinucleotide phosphate in the cytosol. NAD kinase (dTTP) (EC 2.7.1.23), encoded by SEEM29N_RS44715 or SEEM29N_RS25725.
- Water + Nicotinamide adenine dinucleotide phosphate => Nicotinamide adenine dinucleotide + hydrogenphosphate in the cytosol. NADP phosphatase (EC 3.1.3.-, 3.1.3.1, 3.1.3.2), encoded by WP_000830105.1.
- Nicotinamide adenine dinucleotide + Nicotinamide adenine dinucleotide phosphate - reduced <=> Nicotinamide adenine dinucleotide - reduced + Nicotinamide adenine dinucleotide phosphate in the cytosol. NAD(P) transhydrogenase (B-specific) (EC 1.6.1.1), encoded by (WP_001120789.1 or SEEM29N_RS23830) or SEEM29N_RS28675 or (SEEM29N_RS28680 or WP_000014056.1).